Inorganic Ion Transport and Metabolism in an organism or community that the file does not name
Subsystem of iLF82_1304 (pascalaldo/bigg_models_data), a genome-scale metabolic model of an organism or community that the file does not name. It holds 116 reactions and 70 genes.

1. silver transport out via proton antiport
   H+ [extracellular space] + silver [cytosol] -> H+ [cytosol] + silver [extracellular space]
   Genes: LF82_0387 and LF82_0388 and LF82_0386 and LF82_0385

2. aerobactin reductase
   FADH2 + 2 Aerobactin -> 2 Fe2+ + 2 aerobactin minus Fe3 + FAD + 2 H+  (cytosol)

3. aerobactin secretion (to periplasm)
   aerobactin minus Fe3 [cytosol] + H+ [periplasm] -> aerobactin minus Fe3 [periplasm] + H+ [cytosol]

4. iron (Fe+2) transport out via proton antiport (periplasm)
   H+ [periplasm] + Fe2+ [cytosol] -> Fe2+ [periplasm] + H+ [cytosol]
   Genes: LF82_0657

5. iron (II) transport via ABC system (periplasm)
   H2O [cytosol] + Fe2+ [periplasm] + ATP [cytosol] -> Fe2+ [cytosol] + Phosphate [cytosol] + H+ [cytosol] + ADP [cytosol]
   Genes: LF82_0638

6. iron (II) transport in via proton symport (periplasm)
   Fe2+ [periplasm] + H+ [periplasm] -> Fe2+ [cytosol] + H+ [cytosol]
   Genes: LF82_1363

7. iron (+2) transport in via permease (no H+)
   Fe2+ [periplasm] -> Fe2+ [cytosol]
   Genes: LF82_3731

8. ferroxidase, EC 1.16.3.1
   O2 + 4 Fe2+ + 4 H+ -> 2 H2O + 4 Fe3+  (periplasm)
   Genes: LF82_0383

9. iron (III) transport via ABC system (periplasm to cytoplasm), EC 3.6.3.30
   H2O [cytosol] + Fe3+ [periplasm] + ATP [cytosol] -> Phosphate [cytosol] + H+ [cytosol] + ADP [cytosol] + Fe3+ [cytosol]

10. aerobactin reductase
   2 Aerobactin + Reduced FMN -> 2 Fe2+ + FMN + 2 aerobactin minus Fe3 + 2 H+  (cytosol)

11. aerobactin reductase
   2 Aerobactin + Reduced riboflavin -> 2 Fe2+ + Riboflavin + 2 aerobactin minus Fe3 + 2 H+  (cytosol)

12. aerobactin Fe-loading reaction (spontaneous)
   aerobactin minus Fe3 + Fe3+ -> Aerobactin  (extracellular space)
   Genes: none (spontaneous)

13. calcium (Ca+2) transport out via proton antiport (periplasm)
   Calcium [cytosol] + H+ [periplasm] -> H+ [cytosol] + Calcium [periplasm]
   Genes: LF82_0287

14. calcium / sodium antiporter (1:1)
   Calcium [cytosol] + Sodium [periplasm] <-> Sodium [cytosol] + Calcium [periplasm]
   Genes: LF82_3690

15. chloride transport out via proton antiport (2:1) (periplasm)
   H+ [cytosol] + 2 Chloride [periplasm] -> 2 Chloride [cytosol] + H+ [periplasm]
   Genes: LF82_0314 or LF82_0315

16. coprogen(Fe(III)) reductase
   FADH2 + 2 coprogen -> 2 coprogen unloaded (no Fe(III)) + 2 Fe2+ + 2 H+ + FAD  (cytosol)

17. coprogen unloaded secretion
   coprogen unloaded (no Fe(III)) [cytosol] + H+ [periplasm] -> H+ [cytosol] + coprogen unloaded (no Fe(III)) [periplasm]

18. coprogen unloaded secretion (extracellular)
   coprogen unloaded (no Fe(III)) [periplasm] + H+ [periplasm] -> H+ [cytosol] + coprogen unloaded (no Fe(III)) [extracellular space]

19. coprogen Fe-loading reaction (spontaneaous)
   coprogen unloaded (no Fe(III)) + Fe3+ -> coprogen  (extracellular space)
   Genes: none (spontaneous)

20. coprogen(Fe(III)) reductase
   2 coprogen + Reduced FMN -> 2 coprogen unloaded (no Fe(III)) + 2 Fe2+ + FMN + 2 H+  (cytosol)

21. coprogen(Fe(III)) reductase
   2 coprogen + Reduced riboflavin -> 2 coprogen unloaded (no Fe(III)) + 2 Fe2+ + Riboflavin + 2 H+  (cytosol)

22. Copper (Cu +1) ABC transporter (periplasm), EC 3.6.3.54
   H2O [cytosol] + Cu+ [cytosol] + ATP [cytosol] -> Cu+ [periplasm] + Phosphate [cytosol] + H+ [cytosol] + ADP [cytosol]
   Genes: LF82_0341

23. Cuprous Oxidase (Cu+1), EC 1.16.3
   O2 + 4 Cu+ + 4 H+ -> 2 H2O + 4 Cu2+  (periplasm)
   Genes: LF82_0383

24. copper transport in via permease (no H+)
   Cu2+ [periplasm] -> Cu2+ [cytosol]
   Genes: LF82_3731

25. Copper (Cu+2) ABC transporter (periplasm), EC 3.6.3, 3.6.3.4
   Cu2+ [cytosol] + ATP [cytosol] + H2O [cytosol] -> Phosphate [cytosol] + H+ [cytosol] + ADP [cytosol] + Cu2+ [periplasm]
   Genes: LF82_3723

26. Cyanide sulfurtransferase (periplasmic), EC 2.8.1.1
   Hydrogen cyanide + Thiosulfate -> H+ + Thiocyanate + Sulfite  (periplasm)
   Genes: LF82_1752

27. FMNH2-dependent monooxygenase, EC 1.14.14.5
   Isethionic acid + O2 + Reduced FMN -> Sulfite + H2O + FMN + Glycolaldehyde + H+  (cytosol)
   Genes: LF82_2191

28. FMNH2-dependent monooxygenase (methanesulfonate), EC 1.14.14.34, 1.14.14.5, 1.14.14.
   methanesulfonate + O2 + Reduced FMN -> Sulfite + H2O + FMN + Formaldehyde + H+  (cytosol)
   Genes: LF82_2191

29. FMNH2-dependent monooxygenase (ethanesulfonate)
   ethanesulfonate + O2 + Reduced FMN -> Sulfite + H2O + FMN + H+ + Acetaldehyde  (cytosol)
   Genes: LF82_2191

30. FMNH2-dependent monooxygenase (butanesulfonate), EC 1.14.14.5
   O2 + Reduced FMN + butanesulfonate -> Sulfite + H2O + FMN + Butanal + H+  (cytosol)
   Genes: LF82_2191

31. FMNH2-dependent monooxygenase (sulfoacetate)
   sulfoacetate + Reduced FMN + O2 -> H2O + Sulfite + Glyoxylate + FMN + H+  (cytosol)
   Genes: LF82_2191

32. ferric 2,3-dihydroxybenzoylserine transport via ABC system (periplasm)
   ferric 2,3-dihydroxybenzoylserine [periplasm] + H2O [cytosol] + ATP [cytosol] -> Phosphate [cytosol] + ADP [cytosol] + H+ [cytosol] + ferric 2,3-dihydroxybenzoylserine [cytosol]
   Genes: LF82_0641 and LF82_0642 and LF82_0643 and LF82_0645

33. release of Fe(III) from ferric 2,3-dihydroxybenzoylserine
   ferric 2,3-dihydroxybenzoylserine -> Fe3+ + 2,3-dihydroxybenzoylserine  (cytosol)

34. ferric-dicitrate transport via ABC system (periplasm)
   ATP [cytosol] + Fe(III)hydroxamate [periplasm] + H2O [cytosol] -> Fe(III)hydroxamate [cytosol] + Phosphate [cytosol] + H+ [cytosol] + ADP [cytosol]
   Genes: LF82_0651 and LF82_0652 and LF82_0653

35. Fe(III)hydroxamate reductase
   FADH2 + 2 Fe(III)hydroxamate -> 2 Fe2+ + 2 Fe(III)hydoxamate, unloaded + 2 H+ + FAD  (cytosol)

36. Fe(III)hydroxamate unloaded secretion
   Fe(III)hydoxamate, unloaded [cytosol] + H+ [periplasm] -> H+ [cytosol] + Fe(III)hydoxamate, unloaded [periplasm]

37. Fe(III)hydroxamate unloaded secretion (extracellular)
   Fe(III)hydoxamate, unloaded [periplasm] + H+ [periplasm] -> Fe(III)hydoxamate, unloaded [extracellular space] + H+ [cytosol]

38. Fe(III) hydroxamate Fe-loading reaction (spontaneaous)
   Fe(III)hydoxamate, unloaded + Fe3+ -> Fe(III)hydroxamate  (extracellular space)
   Genes: none (spontaneous)

39. Fe(III)hydroxamate reductase
   2 Fe(III)hydroxamate + Reduced FMN -> 2 Fe2+ + 2 Fe(III)hydoxamate, unloaded + FMN + 2 H+  (cytosol)

40. Fe(III)hydroxamate reductase
   2 Fe(III)hydroxamate + Reduced riboflavin -> 2 Fe2+ + 2 Fe(III)hydoxamate, unloaded + Riboflavin + 2 H+  (cytosol)

41. ferrichrome transport via ABC system (periplasm), EC 3.6.3.34
   Ferrichrome [periplasm] + H2O [cytosol] + ATP [cytosol] -> Ferrichrome [cytosol] + Phosphate [cytosol] + H+ [cytosol] + ADP [cytosol]
   Genes: LF82_0651 and LF82_0652 and LF82_0653

42. Ferrichrome reductase
   FADH2 + 2 Ferrichrome -> 2 Ferrichrome minus Fe(III) + 2 Fe2+ + 2 H+ + FAD  (cytosol)

43. ferrichrome (minus Fe) secretion (to periplasm)
   H+ [periplasm] + Ferrichrome minus Fe(III) [cytosol] -> Ferrichrome minus Fe(III) [periplasm] + H+ [cytosol]

44. ferrichrome (minus Fe) secretion (to extracellular)
   Ferrichrome minus Fe(III) [periplasm] + H+ [periplasm] -> H+ [cytosol] + Ferrichrome minus Fe(III) [extracellular space]

45. ferrichrome Fe(III)-loading reaction (spontaneous)
   Ferrichrome minus Fe(III) + Fe3+ -> Ferrichrome  (extracellular space)
   Genes: none (spontaneous)

46. Ferrichrome reductase
   2 Ferrichrome + Reduced FMN -> 2 Ferrichrome minus Fe(III) + FMN + 2 Fe2+ + 2 H+  (cytosol)

47. Ferrichrome reductase
   2 Ferrichrome + Reduced riboflavin -> 2 Ferrichrome minus Fe(III) + Riboflavin + 2 Fe2+ + 2 H+  (cytosol)

48. Fe-enterobactin transport via ABC system (periplasm), EC 3.6.3.34
   H2O [cytosol] + Fe-enterobactin [periplasm] + ATP [cytosol] -> Fe-enterobactin [cytosol] + Phosphate [cytosol] + H+ [cytosol] + ADP [cytosol]
   Genes: LF82_0641 and LF82_0642 and LF82_0643 and LF82_0645

49. Enterochelin Esterase (Fe containing)
   Fe-enterobactin + 3 H2O -> 3 2,3-dihydroxybenzoylserine + 3 H+ + Fe3+  (cytosol)
   Genes: LF82_0646

50. Fe-enterobactin reduction (Fe(III)-unloading)
   2 Fe-enterobactin + FADH2 -> 2 Fe2+ + 2 Enterochelin + 2 H+ + FAD  (cytosol)

51. Enterochelin Esterase, EC 3.1.1
   3 H2O + Enterochelin -> 3 H+ + 3 2,3-dihydroxybenzoylserine  (cytosol)
   Genes: LF82_0646

52. enterobactin hydrolase
   Enterochelin + H2O -> 2-3-dihydroxybenzoylserine trimer  (cytosol)
   Genes: LF82_0646

53. Fe-enterobactin reduction (Fe(III)-unloading)
   2 Fe-enterobactin + Reduced FMN -> 2 Fe2+ + 2 Enterochelin + FMN + 2 H+  (cytosol)

54. Fe-enterobactin reduction (Fe(III)-unloading)
   2 Fe-enterobactin + Reduced riboflavin -> 2 Fe2+ + Riboflavin + 2 Enterochelin + 2 H+  (cytosol)

55. enterochelin transport (secretion periplasm)
   Enterochelin [periplasm] + H+ [periplasm] -> H+ [cytosol] + Enterochelin [extracellular space]
   Genes: LF82_2278

56. enterobactin Fe(III) binding (spontaneous)
   Fe3+ + Enterochelin -> Fe-enterobactin  (extracellular space)
   Genes: none (spontaneous)

57. ferroxamine transport via ABC system (periplasm)
   H2O [cytosol] + ATP [cytosol] + ferroxamine [periplasm] -> ferroxamine [cytosol] + Phosphate [cytosol] + ADP [cytosol] + H+ [cytosol]
   Genes: LF82_0651 and LF82_0652 and LF82_0653

58. ferroxamine reductase
   2 ferroxamine + FADH2 -> 2 Fe2+ + 2 H+ + 2 ferroxamine minus Fe(3) + FAD  (cytosol)
   Genes: LF82_0655

59. ferroxamine (minus Fe3) secretion (to periplasm)
   ferroxamine minus Fe(3) [cytosol] + H+ [periplasm] -> H+ [cytosol] + ferroxamine minus Fe(3) [periplasm]

60. ferroxamine (minus Fe3) secretion (to extracellular)
   ferroxamine minus Fe(3) [periplasm] + H+ [periplasm] -> ferroxamine minus Fe(3) [extracellular space] + H+ [cytosol]

61. ferroxamine Fe3-loading reaction (spontaneous)
   ferroxamine minus Fe(3) + Fe3+ -> ferroxamine  (extracellular space)
   Genes: none (spontaneous)

62. ferroxamine reductase
   2 ferroxamine + Reduced FMN -> 2 Fe2+ + FMN + 2 H+ + 2 ferroxamine minus Fe(3)  (cytosol)
   Genes: LF82_0655

63. ferroxamine reductase
   2 ferroxamine + Reduced riboflavin -> 2 Fe2+ + Riboflavin + 2 H+ + 2 ferroxamine minus Fe(3)  (cytosol)
   Genes: LF82_0655

64. Hydrogen sulfide oxidation
   Hydrogen sulfide + 2 O2 -> 2 H+ + Sulfate  (cytosol)

65. Mercury (Hg+2) ABC transporter (periplasm)
   Hg2+ [cytosol] + H2O [cytosol] + ATP [cytosol] -> Hg2+ [periplasm] + Phosphate [cytosol] + H+ [cytosol] + ADP [cytosol]
   Genes: LF82_3723

66. mercury (Hg+2) transport out via proton antiport (periplasm)
   Hg2+ [cytosol] + H+ [periplasm] -> Hg2+ [periplasm] + H+ [cytosol]
   Genes: LF82_0657

67. magnesium (Mg+2) transport in/out via proton antiport (periplasm)
   magnesium [periplasm] + 2 H+ [cytosol] <-> magnesium [cytosol] + 2 H+ [periplasm]

68. magnesium (+2) transport in via diffusion
   magnesium [periplasm] -> magnesium [cytosol]
   Genes: LF82_0342

69. Magnesium (Mg+2) ABC transporter (ubtake, periplasm), EC 3.6.3.2
   magnesium [periplasm] + H2O [cytosol] + ATP [cytosol] -> Phosphate [cytosol] + magnesium [cytosol] + H+ [cytosol] + ADP [cytosol]
   Genes: LF82_1343

70. molybdate transport via ABC system (periplasm), EC 3.6.3.29
   H2O [cytosol] + ATP [cytosol] + Molybdate [periplasm] -> Phosphate [cytosol] + Molybdate [cytosol] + ADP [cytosol] + H+ [cytosol]
   Genes: (LF82_1372 and LF82_1373 and LF82_1374) or (LF82_0409 and LF82_0425 and LF82_0426 and LF82_2093) or (LF82_0409 and LF82_0421 and LF82_0425 and LF82_0426)

71. nitrious oxide transport (diffusion)
   Nitrous oxide [periplasm] <-> Nitrous oxide [cytosol]
   Genes: none (spontaneous)

72. sodium proton antiporter (H:NA is 1.5) (periplasm)
   2 Sodium [cytosol] + 3 H+ [periplasm] -> 2 Sodium [periplasm] + 3 H+ [cytosol]
   Genes: LF82_1485

73. sodium proton antiporter (H:NA is 2) (periplasm)
   Sodium [cytosol] + 2 H+ [periplasm] -> Sodium [periplasm] + 2 H+ [cytosol]
   Genes: LF82_1484

74. sodium transport out via proton antiport (cytoplasm to periplasm)
   Sodium [cytosol] + H+ [periplasm] -> Sodium [periplasm] + H+ [cytosol]
   Genes: LF82_0326 or LF82_0287

75. ammonia reversible transport (periplasm)
   Ammonium [periplasm] <-> Ammonium [cytosol]
   Genes: LF82_0090 (can also be spontaneous)

76. NO transport (diffusion)
   Nitric oxide [periplasm] <-> Nitric oxide [cytosol]
   Genes: none (spontaneous)

77. o2 transport via diffusion (periplasm)
   O2 [periplasm] <-> O2 [cytosol]
   Genes: none (spontaneous)

78. phosphate reversible transport via symport (periplasm)
   H+ [periplasm] + Phosphate [periplasm] <-> Phosphate [cytosol] + H+ [cytosol]
   Genes: LF82_1668

79. phosphate transport via ABC system (uptake, periplasm), EC 3.6.3.27
   H2O [cytosol] + Phosphate [periplasm] + ATP [cytosol] -> 2 Phosphate [cytosol] + H+ [cytosol] + ADP [cytosol]
   Genes: LF82_1759 and LF82_1760 and LF82_1761 and LF82_1762

80. selenate transport via proton symport (periplasm)
   Selenate [periplasm] + 2 H+ [periplasm] -> Selenate [cytosol] + 2 H+ [cytosol]
   Genes: LF82_0409 and LF82_0421 and LF82_0425 and LF82_0426

81. selenite transport via proton symport (periplasm)
   selenite [periplasm] + H+ [periplasm] -> selenite [cytosol] + H+ [cytosol]
   Genes: LF82_0409 and LF82_0421 and LF82_0425 and LF82_0426

82. selenate glutathione reductase
   4 Reduced glutathione + selenite + 2 H+ -> 3 H2O + Oxidized glutathione + Selenodiglutathione  (cytosol)

83. selenate glutathione reductase II
   NADPH + Selenodiglutathione + H+ -> Glutathiolselenolate + Reduced glutathione + NADP+  (cytosol)

84. selenate glutathione reductase III
   Glutathiolselenolate + NADPH -> Reduced glutathione + Selenide + NADP+  (cytosol)

85. arsenate reductase, EC 1.20.4.1
   arsenate + 2 Reduced glutathione -> arsenite + H2O + Oxidized glutathione  (cytosol)
   Genes: LF82_0152 and LF82_0927

86. SO2 transport via diffusion (periplasm)
   sulfur dioxide [periplasm] <-> sulfur dioxide [cytosol]
   Genes: none (spontaneous)

87. sulfate transport in via proton symport (periplasm to cytoplasm)
   Sulfate [periplasm] + H+ [periplasm] -> H+ [cytosol] + Sulfate [cytosol]
   Genes: LF82_2744

88. sulfate transport via ABC system (periplasm), EC 3.6.3.25
   H2O [cytosol] + Sulfate [periplasm] + ATP [cytosol] -> Phosphate [cytosol] + H+ [cytosol] + Sulfate [cytosol] + ADP [cytosol]
   Genes: (LF82_0409 and LF82_0421 and LF82_0425 and LF82_0426) or (LF82_1372 and LF82_1373 and LF82_1374) or (LF82_0409 and LF82_0425 and LF82_0426 and LF82_2093)

89. thiosulfate transport via ABC system (periplasm), EC 3.6.3.25
   H2O [cytosol] + Thiosulfate [periplasm] + ATP [cytosol] -> Phosphate [cytosol] + H+ [cytosol] + ADP [cytosol] + Thiosulfate [cytosol]
   Genes: (LF82_0409 and LF82_0421 and LF82_0425 and LF82_0426) or (LF82_0409 and LF82_0425 and LF82_0426 and LF82_2093)

90. tungstate transport via ABC system (periplasm), EC 3.6.3.55
   H2O [cytosol] + tungstate [periplasm] + ATP [cytosol] -> Phosphate [cytosol] + H+ [cytosol] + tungstate [cytosol] + ADP [cytosol]
   Genes: LF82_1372 and LF82_1373 and LF82_1374

91. Enterobactin secretion
   Enterochelin [periplasm] + H+ [periplasm] -> Enterochelin [extracellular space] + H+ [cytosol]
   Genes: LF82_2278

92. Salmochelin S4 Fe III binding spontaneous
   Salmochelin-S4 + Fe3+ -> Salmochelin-S4-Fe-III  (extracellular space)
   Genes: none (spontaneous)

93. Salmochelin S4 Fe III transport via ABC system periplasm
   Salmochelin-S4-Fe-III [periplasm] + ATP [cytosol] + H2O [cytosol] -> Salmochelin-S4-Fe-III [cytosol] + Phosphate [cytosol] + H+ [cytosol] + ADP [cytosol]
   Genes: LF82_0641 and LF82_0642 and LF82_0643 and LF82_0645

94. Salmochelin s2 Fe III sequestration
   Salmochelin-S2 + Fe3+ -> Salmochelin-S2-Fe-III  (extracellular space)
   Genes: none (spontaneous)

95. Salmochelin s2 Fe III transport via ABC system periplasm
   H2O [cytosol] + Salmochelin-S2-Fe-III [periplasm] + ATP [cytosol] -> Phosphate [cytosol] + H+ [cytosol] + Salmochelin-S2-Fe-III [cytosol] + ADP [cytosol]
   Genes: LF82_0641 and LF82_0642 and LF82_0643 and LF82_0645

96. Cadmium (Cd+2) ABC transporter (periplasm), EC 3.6.3.3, 3.6.3.46
   Cadmium [cytosol] + H2O [cytosol] + ATP [cytosol] -> Cadmium [periplasm] + Phosphate [cytosol] + H+ [cytosol] + ADP [cytosol]
   Genes: LF82_3723

97. cadmium (+2) transport in via permease (no H+)
   Cadmium [periplasm] -> Cadmium [cytosol]
   Genes: LF82_3731

98. cadmium (Cd+2) transport out via proton antiport (periplasm)
   Cadmium [cytosol] + H+ [periplasm] -> Cadmium [periplasm] + H+ [cytosol]
   Genes: LF82_0657 or LF82_3722

99. Cobalt (Co+2) ABC transporter (periplasm)
   H2O [cytosol] + ATP [cytosol] + Co2+ [cytosol] -> Phosphate [cytosol] + H+ [cytosol] + Co2+ [periplasm] + ADP [cytosol]
   Genes: LF82_3723

100. cobalt transport in via permease (no H+)
   Co2+ [periplasm] -> Co2+ [cytosol]
   Genes: LF82_3731 or LF82_0342

101. cobalt (Co+2) transport out via proton antiport (periplasm)
   H+ [periplasm] + Co2+ [cytosol] -> H+ [cytosol] + Co2+ [periplasm]
   Genes: LF82_3722 or LF82_0657

102. Potassium ABC transporter (periplasm), EC 3.6.3.10, 3.6.3.12
   potassium [periplasm] + ATP [cytosol] + H2O [cytosol] -> potassium [cytosol] + Phosphate [cytosol] + H+ [cytosol] + ADP [cytosol]
   Genes: LF82_1145 and LF82_1146 and LF82_1147

103. potassium transport out via proton antiport (periplasm)
   potassium [cytosol] + H+ [periplasm] -> potassium [periplasm] + H+ [cytosol]
   Genes: LF82_0287 or LF82_0326 or LF82_1157 or LF82_1158

104. potassium transport in via proton symport (periplasm)
   potassium [periplasm] + H+ [periplasm] -> potassium [cytosol] + H+ [cytosol]
   Genes: (LF82_2086 and LF82_2302 and LF82_2303) or LF82_1141 or LF82_1164

105. manganese (Mn+2) transport out via proton antiport (periplasm)
   H+ [periplasm] + Mn2+ [cytosol] -> Mn2+ [periplasm] + H+ [cytosol]
   Genes: LF82_0657 or LF82_3722

106. manganese transport in via permease (no H+)
   Mn2+ [periplasm] -> Mn2+ [cytosol]
   Genes: LF82_3731

107. Nickle (Ni+2) ABC transporter (periplasm), EC 3.6.3.24
   nickel [cytosol] + ATP [cytosol] + H2O [cytosol] -> nickel [periplasm] + Phosphate [cytosol] + H+ [cytosol] + ADP [cytosol]
   Genes: LF82_3723

108. nickel (+2) transport in via permease (no H+)
   nickel [periplasm] -> nickel [cytosol]
   Genes: LF82_0342

109. nickle (Ni+2) transport out via proton antiport (periplasm)
   H+ [periplasm] + nickel [cytosol] -> nickel [periplasm] + H+ [cytosol]
   Genes: LF82_0657 or LF82_3722

110. nickel transport via ABC system (uptake, periplasm), EC 3.6.3.24
   H2O [cytosol] + nickel [periplasm] + ATP [cytosol] -> Phosphate [cytosol] + H+ [cytosol] + ADP [cytosol] + nickel [cytosol]
   Genes: (LF82_1488 and LF82_1489 and LF82_1490 and LF82_1491 and LF82_1492) or LF82_1343

111. nitrite transport in via proton symport, reversible (periplasm)
   Nitrite [periplasm] + H+ [periplasm] <-> H+ [cytosol] + Nitrite [cytosol]
   Genes: LF82_1496 or LF82_1463

112. nitrate transport in via nitrite antiport (periplasm)
   Nitrite [cytosol] + Nitrate [periplasm] -> Nitrite [periplasm] + Nitrate [cytosol]
   Genes: LF82_1463

113. Zinc (Zn+2) ABC transporter, efflux (periplasm), EC 3.6.3.5
   H2O [cytosol] + Zinc [cytosol] + ATP [cytosol] -> Phosphate [cytosol] + ADP [cytosol] + Zinc [periplasm] + H+ [cytosol]
   Genes: LF82_3723

114. zinc transport in via permease (no H+)
   Zinc [periplasm] -> Zinc [cytosol]
   Genes: LF82_3731

115. zinc (Zn+2) transport out via proton antiport (periplasm)
   H+ [periplasm] + Zinc [cytosol] -> Zinc [periplasm] + H+ [cytosol]
   Genes: LF82_0657 or LF82_3722

116. zinc (Zn+2) transport via ABC system (periplasm), EC 3.6.3.5
   H2O [cytosol] + Zinc [periplasm] + ATP [cytosol] -> Phosphate [cytosol] + H+ [cytosol] + Zinc [cytosol] + ADP [cytosol]
   Genes: LF82_3725 and LF82_3726 and LF82_3727